Path2Models BMID000000141812: Ether lipid metabolism
Organism: Arthromitus sp. (strain SFB-mouse-Japan)
2 reactions and 1 gene.
The model assigns no subsystems; reactions are grouped by the KEGG pathway of their KEGG reaction, so a group may be only a fragment of its pathway. Arrows are two-way because the pipeline did not curate directions.

1. Plasmenylethanolamine ethanolamine phosphohydrolase (MNXR17265_i), EC 3.1.4.3
   H(+) + phosphoethanolamine + 1-O-(alk-1-enyl)-2-O-acylglycerol <=> 1-(alk-1-enyl)-2-acyl-sn-glycero-3-phosphoethanolamine + H2O  (intracellular)
   Genes: SFBM_0315
   KEGG R07381

2. R07384 (MNXR17268_i), EC 2.7.8.1
   H(+) + 1-(alk-1-enyl)-2-acyl-sn-glycero-3-phosphoethanolamine + CMP <=> 1-O-(alk-1-enyl)-2-O-acylglycerol + CDP-ethanolamine(1-)  (intracellular)
   Genes: SFBM_0315
   KEGG R07384